Organism: Saccharomyces cerevisiae
Category: Metabolite Pathway / Metabolic

## Summary
The biosynthesis of cardiolipin (CL) begins in the endoplasmic reticulum. Glycerone phosphate interacts with an NADPH resulting in the release of NADP and glycerol 3-phosphate. Glycerol 3-phosphate reacts with glycerol-3-phosphate O-acyltransferase resulting in the release of 1-acyl-sn-glycerol 3-phosphate (lysophosphatidic acid or LysoPA). The resulting compound reacts with an acyl-CoA via lysophosphatidate acyltransferase, resulting in the release of a phosphatidic acid (PA or 1,2-diacyl-sn-glycerol 3-phosphate). Phosphatidic acid is transported to the mitochondrial outer membrane. Once in, it gets transported into the mitochondrial inner membrane. The phosphatidic acid reacts with cytidine triphosphate through a phosphatidate cytidyltransferase resulting in the release of a CDP-diacylglycerol (CDP-DG). The resulting compound reacts with a glycerol 3-phosphate through a CDP-diacylglycerol-glycerol-3-phosphate 3-phosphatidyltransferase resulting in the release of cytidine monophosphate and phosphatidylglycerophosphate (PGP). PGP reacts with phosphatidylglycerophosphatase GEP4 resulting in the release of phosphatidylglycerol (PG). PG reacts with a CDP-DG through a cardiolipin synthase resulting in the release of CL and cytidine monophosphate. Cardiolipin remodelling begins with the removal of an acyl chain to form 1-monolysocardiolipin (1-MLCL) via the lipase Cld1p. This is followed by the enzyme Taz1p transferring an acyl chain from a phospholipid (e.g. phosphatidylcholine) to reform cardiolipin.

## Reactions
1. Hydrogen Ion + Glycerone phosphate + NADPH => NADP + Glycerol 3-phosphate
2. (2E)-Hexadecenoyl-CoA + Glycerol 3-phosphate => Coenzyme A + 1-palmitoylglycerol 3-phosphate; enzyme: Glycerol-3-phosphate O-acyltransferase (GPT2, SCT1)
3. Palmityl-CoA + 1-palmitoylglycerol 3-phosphate => Coenzyme A + PA(10:0/10:0); enzyme: oleoyl-CoA: lysophosphatidate acyltransferase (LOA1, ALE1, TGL4, SLC1, TGL5)
4. Transport: PA(10:0/10:0) [Mitochondrial Outer Membrane] => PA(10:0/10:0) [Inner Membrane]; transporter: Ups1/Mdm35p heterodimer (UPS1, MDM35)
5. Transport: PA(10:0/10:0) [Endoplasmic Reticulum] => PA(10:0/10:0) [Mitochondrial Outer Membrane]; transporter: ERMES COMPLEX (MMM1, MDM12, MDM10, MDM34)
6. Cytidine triphosphate + Hydrogen Ion + PA(10:0/10:0) => CDP-DG(10:0/10:0) + Pyrophosphate; enzyme: Phosphatidate cytidylyltransferase (CDS1, TAM41); EC 2.7.7.41
7. CDP-DG(10:0/10:0) + Glycerol 3-phosphate => Cytidine monophosphate + PGP(10:0/10:0) + Hydrogen Ion; enzyme: CDP-diacylglycerol--glycerol-3-phosphate 3-phosphatidyltransferase (PGS1); EC 2.7.8.5
8. PGP(10:0/10:0) + Water => PG(10:0/10:0) + Phosphate; enzyme: Phosphatidylglycerophosphatase GEP4, mitochondrial (GEP4); EC 3.1.3.27
9. PG(10:0/10:0) + CDP-DG(16:1(9Z)/26:1(11Z)) => Cytidine monophosphate + CL(10:0/10:0/16:1(9Z)/26:1(11Z)) + Hydrogen Ion; enzyme: Cardiolipin synthase (CMP-forming) (CRD1); EC 2.7.8.41
10. CL(10:0/10:0/16:1(9Z)/26:1(11Z)) => CL(10:0/10:0/16:1(9Z)/26:1(11Z)) (the change is not specified)
11. CL(10:0/10:0/16:1(9Z)/26:1(11Z)) => 1-MLCL(0:0/10:0/10:0/16:1(9Z)); enzyme: lipase Cldp1 (CENPK1137D_3078)
12. 1-MLCL(0:0/10:0/10:0/16:1(9Z)) => 2-MLCL(10:0/10:0/16:1(9Z)/0:0)
13. 2-MLCL(10:0/10:0/16:1(9Z)/0:0) => 2-MLCL(10:0/10:0/16:1(9Z)/0:0) (the change is not specified)
14. 2-MLCL(10:0/10:0/16:1(9Z)/0:0) => CL(10:0/10:0/16:1(9Z)/26:1(11Z)); enzyme: transacylase Taz1p (CENPK1137D_1833)

## Proteins
Glycerol-3-phosphate O-acyltransferase 2 (GPT2, P36148); Glycerol-3-phosphate O-acyltransferase 1 (SCT1, P32784); acyl-CoA:lyso-phospholipid acyltransferase (ALE1, Q08548); Probable 1-acyl-sn-glycerol-3-phosphate acyltransferase (SLC1, P33333); Lipase 4 (TGL4, P36165); Lysophosphatidic acid:oleoyl-CoA acyltransferase 1 (LOA1, Q06508); Lipase 5 (TGL5, Q12043); CDP-diacylglycerol--glycerol-3-phosphate 3-phosphatidyltransferase (PGS1, P25578); Phosphatidate cytidylyltransferase, mitochondrial (TAM41, P53230); Phosphatidylglycerophosphatase GEP4, mitochondrial (GEP4, P38812); Protein UPS1, mitochondrial (UPS1, Q05776); Mitochondrial distribution and morphology protein 34 (MDM34, P53083); Phosphatidate cytidylyltransferase (CDS1, P38221); Mitochondrial distribution and morphology protein 35 (MDM35, O60200); Maintenance of mitochondrial morphology protein 1 (MMM1, P41800); Mitochondrial distribution and morphology protein 10 (MDM10, P18409); Mitochondrial distribution and morphology protein 12 (MDM12, Q92328); Cardiolipin synthase (CMP-forming) (CRD1, Q07560); lipase Cldp1 (CENPK1137D_3078, N1P9W4); transacylase Taz1p (CENPK1137D_1833, N1NWI7)

## Metabolites
(2E)-Hexadecenoyl-CoA; 1-MLCL(0:0/10:0/10:0/16:1(9Z)); 1-palmitoylglycerol 3-phosphate; 2-MLCL(10:0/10:0/16:1(9Z)/0:0); CDP-DG(10:0/10:0); CDP-DG(16:1(9Z)/26:1(11Z)); CL(10:0/10:0/16:1(9Z)/26:1(11Z)); Coenzyme A; Cytidine monophosphate; Cytidine triphosphate; Glycerol 3-phosphate; Glycerone phosphate; Hydrogen Ion; NADP; NADPH; PA(10:0/10:0); PG(10:0/10:0); PGP(10:0/10:0); Palmityl-CoA; Phosphate; Pyrophosphate; Water

## References
PMID 8196651, PMID 7961476, PMID 15210723, PMID 7476212, PMID 8789261, PMID 9169874, PMID 11544256, PMID 8196765, PMID 24374639, PMID 7608137, PMID 1332308, PMID 8972579, PMID 8203164

Pathway: Cardiolipin Biosynthesis CL(10:0/10:0/16:1(9Z)/26:1(11Z)) (SMP0002777, PW003575)